Starch and sucrose metabolism in Edwardsiella tarda DT
Subsystem of AGORA2 Edwardsiella tarda DT, a genome-scale metabolic model of Edwardsiella tarda DT, version 2.01. It holds 18 reactions and 20 genes.

- Maltose + maltotriose => D-glucose + Maltotetraose in the cytosol. Amylomaltase (maltotriose) (EC 2.4.1.25), encoded by ETDT_RS07970. MetaNetX MNXR94163.
- H2O + alpha-Methyl-D-glucoside <=> D-glucose + methanol in the cytosol. beta-glucosidase (methyl-alpha-D-glucoside) (EC 3.2.1.21), encoded by ETDT_RS07055 or WP_035602227.1 or WP_035606779.1. MetaNetX MNXR94312.
- H2O + beta-Methylglucoside <=> D-glucose + methanol in the cytosol. beta-glucosidase (EC 3.2.1.21), encoded by ETDT_RS07055 or WP_035602227.1 or WP_035606779.1. MetaNetX MNXR94313.
- 2 Sucrose <=> 1F-beta-D-Fructosylsucrose + D-glucose in the cytosol. Sucrose:sucrose 1F-beta-D-fructosyltransferase, encoded by ETDT_RS13305 or WP_035606359.1.
- Maltose + Maltotetraose => D-glucose + maltopentaose in the cytosol. Amylomaltase (maltotetraose) (EC 2.4.1.25), encoded by ETDT_RS07970. MetaNetX MNXR94164.
- Maltose + maltopentaose => D-glucose + Maltohexaose in the cytosol. Amylomaltase (maltopentaose) (EC 2.4.1.25), encoded by ETDT_RS07970. MetaNetX MNXR94165.
- Maltose + Maltohexaose => D-glucose + maltoheptaose in the cytosol. Amylomaltase (maltohexaose) (EC 2.4.1.25), encoded by ETDT_RS07970. MetaNetX MNXR94166.
- maltoheptaose + phosphate <=> D-Glucose 1-phosphate + Maltohexaose in the cytosol. Maltodextrin phosphorylase (maltoheptaose) (EC 2.4.1.1), encoded by ETDT_RS07975 or WP_035601551.1 or WP_035604257.1. MetaNetX MNXR39736.
- 3-Phospho-D-glyceroyl phosphate + D-Glucose 1-phosphate <=> 3-Phospho-D-glycerate + Alpha-D-Glucose 1,6-bisphosphate in the cytosol. 3 phospho D glyceroyl phosphate alpha D glucose 1 phosphate 6 phosphotransferase, encoded by ETDT_RS03840. MetaNetX MNXR33785.
- maltopentaose + phosphate <=> D-Glucose 1-phosphate + Maltotetraose in the cytosol. Maltodextrin phosphorylase (maltopentaose) (EC 2.4.1.1), encoded by ETDT_RS07975 or WP_035601551.1 or WP_035604257.1. MetaNetX MNXR83380.
- Maltohexaose + phosphate <=> D-Glucose 1-phosphate + maltopentaose in the cytosol. Maltodextrin phosphorylase (maltohexaose) (EC 2.4.1.1), encoded by WP_035601551.1 or ETDT_RS07975 or WP_035604257.1. MetaNetX MNXR39735.
- cellobiose + H2O => 2 D-glucose in the cytosol. 1,4-beta-D-Glucan glucohydrolase (EC 3.2.1.21), encoded by (WP_035602227.1 or ETDT_RS07055 or WP_035606779.1) or ETDT_RS13010. MetaNetX MNXR6106.
- ATP + cellobiose => 6-Phospho-beta-D-glucosyl-(1,4)-D-glucose + ADP + H+ in the cytosol. beta-glucoside kinase, cellobiose kinase, encoded by WP_035606742.1 or ETDT_RS14250. MetaNetX MNXR26477.
- ADP alpha-D-glucoside(2-) => ADP + Glycogen + H+ in the cytosol. glycogen synthase (ADPGlc) (EC 2.4.1.21), encoded by ETDT_RS07945. MetaNetX MNXR80378.
- Glycogen + phosphate => D-Glucose 1-phosphate in the cytosol. glycogen phosphorylase, encoded by (WP_035601551.1 or ETDT_RS07975 or WP_035604257.1) or (WP_035604359.1 or ETDT_RS07940 or ETDT_RS00380). MetaNetX MNXR93939.
- H2O + Maltose => 2 D-glucose in the cytosol. Alpha-Glucosidase (EC 3.2.1.20), encoded by ETDT_RS01575. KEGG R00028; MetaNetX MNXR101350.
- H2O + Maltose 6-phosphate => D-Glucose 6-phosphate + D-glucose in the cytosol. maltose-6-phosphate hydrolase (EC 3.2.1.122), encoded by ETDT_RS13195. MetaNetX MNXR93691.
- H2O + UDPglucose => D-Glucose 1-phosphate + 2 H+ + UMP in the cytosol. UDPglucose Pyrophosphohydrolase (EC 3.6.1.45, 3.6.1.8, 3.6.1.9), encoded by ETDT_RS01240. KEGG R00287; MetaNetX MNXR105070.

Genes: ETDT_RS07970, WP_035602227.1, ETDT_RS07055, WP_035606779.1, ETDT_RS13010, WP_035606742.1, ETDT_RS14250, ETDT_RS03840, WP_035601551.1, ETDT_RS07975, WP_035604257.1, WP_035604359.1, ETDT_RS07940, ETDT_RS00380, ETDT_RS07945, ETDT_RS01575, ETDT_RS13195, ETDT_RS13305, WP_035606359.1, ETDT_RS01240